One subsystem of AGORA2 Streptococcus pneumoniae GA17328, a genome-scale metabolic model of Streptococcus pneumoniae GA17328, version 2.01: 8 reactions and 10 genes.

1. anthranilate synthase, EC 4.1.3.27
   chorismate + L-glutamine -> anthranilate + L-glutamate + H+ + Pyruvate  (cytosol)
   Genes: 760790.3.1849_1.peg
   MetaNetX MNXR32743

2. anthranilate phosphoribosyltransferase, EC 2.4.2.18
   anthranilate + 5-Phospho-alpha-D-ribose 1-diphosphate -> Diphosphate + N-(5-Phospho-D-ribosyl)anthranilate  (cytosol)
   Genes: 760790.3.1847_5.peg
   MetaNetX MNXR68365

3. phosphoribosylanthranilate isomerase, EC 5.3.1.24
   N-(5-Phospho-D-ribosyl)anthranilate <-> 1-(2-Carboxyphenylamino)-1-deoxy-D-ribulose 5-phosphate  (cytosol)
   Genes: 760790.3.1845_6.peg
   MetaNetX MNXR4422

4. indole-3-glycerol-phosphate synthase, EC 4.1.1.48
   1-(2-Carboxyphenylamino)-1-deoxy-D-ribulose 5-phosphate + H+ -> C-(3-Indolyl)-glycerol 3-phosphate + CO2 + H2O  (cytosol)
   Genes: 760790.3.1846_9.peg
   MetaNetX MNXR3091

5. tryptophan synthase (indoleglycerol phosphate), EC 4.2.1.20
   C-(3-Indolyl)-glycerol 3-phosphate + L-serine -> Glyceraldehyde 3-phosphate + H2O + L-tryptophan  (cytosol)
   Genes: 760790.3.1843_10.peg or 760790.3.1844_11.peg
   MetaNetX MNXR7565

6. (1S,2R)-1-C-(indol-3-yl)glycerol 3-phosphate, EC 4.2.1.20
   C-(3-Indolyl)-glycerol 3-phosphate <-> Glyceraldehyde 3-phosphate + Indole  (cytosol)
   Genes: SPAR49_RS12400 and SPAR49_RS12405
   MetaNetX MNXR9546

7. tryptophan synthase (indole), EC 4.2.1.122, 4.2.1.20
   Indole + L-serine -> H2O + L-tryptophan  (cytosol)
   Genes: SPAR49_RS12405 and SPAR49_RS12400

8. anthranilate synthase 2, EC 4.1.3.27
   chorismate + Ammonium -> anthranilate + H2O + H+ + Pyruvate  (cytosol)
   Genes: SPAR49_RS12430 and SPAR49_RS12425
   MetaNetX MNXR81688

Genes: 760790.3.1847_5.peg, 760790.3.1849_1.peg, SPAR49_RS12430, SPAR49_RS12425, 760790.3.1846_9.peg, 760790.3.1845_6.peg, 760790.3.1843_10.peg, 760790.3.1844_11.peg, SPAR49_RS12405, SPAR49_RS12400

Subsystem: Tryptophan metabolism